One subsystem of MGYG000311580.gff (ParkinsonLab/ChickenGIT_modeling), a genome-scale metabolic model of an organism or community that the file does not name: 3 reactions and 2 genes.

- ATP + Formate + Tetrahydrofolate => ADP + Phosphate + 10-Formyltetrahydrofolate in the cytosol. Formate:tetrahydrofolate ligase (ADP-forming) (EC 6.3.4.3), encoded by MGYG000311580_7_23913_22264.
- H2O + 5-10-Methenyltetrahydrofolate <=> H+ + 10-Formyltetrahydrofolate in the cytosol. 5,10-Methenyltetrahydrofolate 5-hydrolase(decyclizing) (EC 3.5.4.9), encoded by MGYG000311580_22_7436_8272.
- NADP + 5-10-Methylenetetrahydrofolate <=> NADPH + 5-10-Methenyltetrahydrofolate in the cytosol. 5,10-methylenetetrahydrofolate:NADP+ oxidoreductase (EC 1.5.1.5), encoded by MGYG000311580_22_7436_8272.

Subsystem: formate assimilation into 5,10-methylenetetrahydrofolate